# Lipoic acid metabolism - Salmonella enterica subsp. enterica serovar Newport SL254
KEGG pathway see00785
Organism: Salmonella enterica subsp. enterica serovar Newport SL254 (Prokaryotes > Bacteria > Enterobacteria > Salmonella)
Projected from a reference pathway through KEGG orthologs, so not all of it need apply to this organism.
Class: Metabolism > Metabolism of cofactors and vitamins

Pyruvate oxidation, pyruvate => acetyl-CoA (module M00307, complete in this genome):
Step 1: Pyruvate + Thiamin diphosphate => 2-(alpha-Hydroxyethyl)thiamine diphosphate. Pyruvate + Thiamin diphosphate <=> 2-(alpha-Hydroxyethyl)thiamine diphosphate + CO2 (R00014, EC 1.2.4.1). Catalysed by pyruvate dehydrogenase E1 component: aceE (SNSL254_A0165).
Step 2: 2-(alpha-Hydroxyethyl)thiamine diphosphate + Enzyme N6-(lipoyl)lysine <=> [Dihydrolipoyllysine-residue acetyltransferase] S-acetyldihydrolipoyllysine + Thiamin diphosphate (R03270, EC 1.2.4.1). Catalysed by pyruvate dehydrogenase E1 component: aceE.
Step 3: [Dihydrolipoyllysine-residue acetyltransferase] S-acetyldihydrolipoyllysine => Acetyl-CoA + Enzyme N6-(dihydrolipoyl)lysine. Acetyl-CoA + Enzyme N6-(dihydrolipoyl)lysine <=> CoA + [Dihydrolipoyllysine-residue acetyltransferase] S-acetyldihydrolipoyllysine (R02569, EC 2.3.1.12). Catalysed by pyruvate dehydrogenase E2 component (dihydrolipoyllysine-residue acetyltransferase): aceF (SNSL254_A0166).
Alternative to steps 1-3: Pyruvate => Acetyl-CoA. Pyruvate + CoA + NAD+ <=> Acetyl-CoA + CO2 + NADH + H+ (R00209, EC 1.2.1.104). Catalysed by pyruvate dehydrogenase E1 component: aceE; dihydrolipoyl dehydrogenase: lpdA (SNSL254_A0167); pyruvate dehydrogenase E2 component (dihydrolipoyllysine-residue acetyltransferase): aceF. Alternatively: 2 Reduced ferredoxin + Acetyl-CoA + CO2 + 2 H+ <=> 2 Oxidized ferredoxin + Pyruvate + CoA (R01196, EC 1.2.7.1). Catalysed by pyruvate-ferredoxin/flavodoxin oxidoreductase: nifJ (SNSL254_A1768). Alternatively: Pyruvate + CoA + Oxidized flavodoxin <=> Acetyl-CoA + CO2 + Reduced flavodoxin (R10866, EC 1.2.8.1). Catalysed by pyruvate-ferredoxin/flavodoxin oxidoreductase: nifJ.
Step 4: Enzyme N6-(dihydrolipoyl)lysine <=> Enzyme N6-(lipoyl)lysine. Enzyme N6-(dihydrolipoyl)lysine + NAD+ <=> Enzyme N6-(lipoyl)lysine + NADH + H+ (R07618, EC 1.8.1.4). Catalysed by dihydrolipoyl dehydrogenase: lpdA.

Lipoic acid biosynthesis, plants and bacteria, octanoyl-ACP => dihydrolipoyl-E2/H (module M00881, complete in this genome):
Step 1: Octanoyl-[acp] => [Lipoyl-carrier protein E2]-N6-octanoyl-L-lysine. Octanoyl-[acp] + Lipoyl-carrier protein E2 <=> [Lipoyl-carrier protein E2]-N6-octanoyl-L-lysine + Acyl-carrier protein (R12427, EC 2.3.1.181). Catalysed by lipoyl(octanoyl) transferase: lipB (SNSL254_A0691).
Step 2: [Lipoyl-carrier protein E2]-N6-octanoyl-L-lysine => Enzyme N6-(dihydrolipoyl)lysine. [Lipoyl-carrier protein E2]-N6-octanoyl-L-lysine + [Fe-S] cluster scaffold protein carrying a [4Fe-4S]2+ cluster + 2 S-Adenosyl-L-methionine + 2 Reduced [2Fe-2S] ferredoxin + 8 H+ <=> Enzyme N6-(dihydrolipoyl)lysine + [Fe-S] cluster scaffold protein + 2 Hydrogen sulfide + 4 Fe2+ + 2 L-Methionine + 2 5'-Deoxyadenosine + 2 Oxidized [2Fe-2S] ferredoxin (R12423, EC 2.8.1.8). Catalysed by lipoyl synthase: lipA (SNSL254_A0688).
Step 3: From the substrate of step 1: Octanoyl-[acp] => [Glycine cleavage system H]-N6-octanoyl-L-lysine. Octanoyl-[acp] + Glycine cleavage system H <=> [Glycine cleavage system H]-N6-octanoyl-L-lysine + Acyl-carrier protein (R12428, EC 2.3.1.181). Catalysed by lipoyl(octanoyl) transferase: lipB.
Step 4: [Glycine cleavage system H]-N6-octanoyl-L-lysine => Dihydrolipoylprotein. [Glycine cleavage system H]-N6-octanoyl-L-lysine + [Fe-S] cluster scaffold protein carrying a [4Fe-4S]2+ cluster + 2 S-Adenosyl-L-methionine + 2 Reduced [2Fe-2S] ferredoxin + 8 H+ <=> Dihydrolipoylprotein + [Fe-S] cluster scaffold protein + 2 Hydrogen sulfide + 4 Fe2+ + 2 L-Methionine + 2 5'-Deoxyadenosine + 2 Oxidized [2Fe-2S] ferredoxin (R12424, EC 2.8.1.8). Catalysed by lipoyl synthase: lipA.

Glycine cleavage system (module M00621, complete in this genome):
Step 1: Glycine + Lipoylprotein <=> [Protein]-S8-aminomethyldihydrolipoyllysine + CO2 (R03425, EC 1.4.4.2). Catalysed by glycine cleavage system P protein (glycine dehydrogenase): gcvP (SNSL254_A3288).
Step 2: [Protein]-S8-aminomethyldihydrolipoyllysine + Tetrahydrofolate <=> Dihydrolipoylprotein + 5,10-Methylenetetrahydrofolate + Ammonia (R04125, EC 2.1.2.10). Catalysed by glycine cleavage system T protein (aminomethyltransferase): gcvT (SNSL254_A3290).
Step 3: Dihydrolipoylprotein <=> Lipoylprotein. Dihydrolipoylprotein + NAD+ <=> Lipoylprotein + NADH + H+ (R03815, EC 1.8.1.4). Catalysed by dihydrolipoyl dehydrogenase: lpdA.
Step 4: From the substrate of step 2: Glycine + Tetrahydrofolate => Ammonia + 5,10-Methylenetetrahydrofolate. Glycine + Tetrahydrofolate + NAD+ <=> 5,10-Methylenetetrahydrofolate + Ammonia + CO2 + NADH + H+ (R01221, EC 1.4.1.27). Catalysed by glycine cleavage system P protein (glycine dehydrogenase): gcvP; dihydrolipoyl dehydrogenase: lpdA; glycine cleavage system T protein (aminomethyltransferase): gcvT; glycine cleavage system H protein: gcvH (SNSL254_A3289).

Further reactions:
2-Oxoglutarate + Thiamin diphosphate => 3-Carboxy-1-hydroxypropyl-ThPP. 2-Oxoglutarate + Thiamin diphosphate <=> 3-Carboxy-1-hydroxypropyl-ThPP + CO2 (R00621, EC 1.2.4.2). Catalysed by 2-oxoglutarate dehydrogenase E1 component: sucA (SNSL254_A0795).
3-Carboxy-1-hydroxypropyl-ThPP + Enzyme N6-(lipoyl)lysine <=> [Dihydrolipoyllysine-residue succinyltransferase] S-succinyldihydrolipoyllysine + Thiamin diphosphate (R03316, EC 1.2.4.2). Catalysed by 2-oxoglutarate dehydrogenase E1 component: sucA.
[Dihydrolipoyllysine-residue succinyltransferase] S-glutaryldihydrolipoyllysine => Enzyme N6-(dihydrolipoyl)lysine + Glutaryl-CoA. Glutaryl-CoA + Enzyme N6-(dihydrolipoyl)lysine <=> CoA + [Dihydrolipoyllysine-residue succinyltransferase] S-glutaryldihydrolipoyllysine (R02571, EC 2.3.1.61). Catalysed by 2-oxoglutarate dehydrogenase E2 component (dihydrolipoamide succinyltransferase): sucB (SNSL254_A0796).
[Dihydrolipoyllysine-residue succinyltransferase] S-succinyldihydrolipoyllysine => Succinyl-CoA + Enzyme N6-(dihydrolipoyl)lysine. Succinyl-CoA + Enzyme N6-(dihydrolipoyl)lysine <=> CoA + [Dihydrolipoyllysine-residue succinyltransferase] S-succinyldihydrolipoyllysine (R02570, EC 2.3.1.61). Catalysed by 2-oxoglutarate dehydrogenase E2 component (dihydrolipoamide succinyltransferase): sucB.

Other genes on the map:
SNSL254_A4933: lipoate-protein ligase

Modules complete in this genome:
Glycine cleavage system (M00621)
Pyruvate oxidation, pyruvate => acetyl-CoA (M00307)
Lipoic acid biosynthesis, plants and bacteria, octanoyl-ACP => dihydrolipoyl-E2/H (M00881)
